Path2Models BMID000000140469: Propanoate metabolism
Organism: Synechocystis sp. PCC 6803
11 reactions and 14 genes.
The model assigns no subsystems; reactions are grouped by the KEGG pathway of their KEGG reaction, so a group may be only a fragment of its pathway. Arrows are two-way because the pipeline did not curate directions.

1. Acetyl-CoA:acetyl-CoA C-acetyltransferase (MNXR341_i), EC 2.3.1.16, 2.3.1.9
   CoA + acetoacetyl-CoA(4-) <-> 2 acetyl-CoA(4-)  (intracellular)
   Genes: slr1993

2. Acetyl-CoA:carbon-dioxide ligase (ADP-forming) (MNXR358_i), EC 6.4.1.2
   H(+) + malonyl-CoA(5-) + ADP + phosphate <-> acetyl-CoA(4-) + ATP + bicarbonate  (intracellular)
   Genes: sll0053 or sll0336 or sll0728 or slr0435

3. glycerone-phosphate phosphate-lyase (methylglyoxal-forming) (MNXR3520_i), EC 4.2.3.3
   methylglyoxal + phosphate <-> glycerone phosphate  (intracellular)
   Genes: sll0036 or MetaCyc_GJOT_2878_MONOMER

4. (2S,3R)-3-Hydroxybutane-1,2,3-tricarboxylate hydro-lyase (MNXR3548_i), EC 4.2.1.99
   (2S,3R)-3-hydroxybutane-1,2,3-tricarboxylate <-> (Z)-but-2-ene-1,2,3-tricarboxylate + H2O  (intracellular)
   Genes: slr0665

5. ATP:propanoate adenylyltransferase (MNXR5887_i), EC 2.8.3.1, 6.2.1.1, 6.2.1.17
   H(+) + ATP + propionate <-> diphosphate(3-) + propanoyl-AMP(1-)  (intracellular)
   Genes: sll0542

6. Propionyladenylate:CoA propionyltransferase (MNXR5630_i), EC 6.2.1.1, 6.2.1.17
   H(+) + AMP + propionyl-CoA(4-) <-> CoA + propanoyl-AMP(1-)  (intracellular)
   Genes: sll0542

7. ATP:propanoate phosphotransferase (MNXR4375_i), EC 2.7.2.1, 2.7.2.15
   ATP + propionate <-> propanoyl phosphate + ADP  (intracellular)
   Genes: sll1299

8. propanoyl-CoA:phosphate propanoyltransferase (MNXR4501_i), EC 2.3.1.8, 2.3.1.n10
   CoA + propanoyl phosphate <-> propionyl-CoA(4-) + phosphate  (intracellular)
   Genes: slr2132

9. Propane-1,3-diol:NAD+ 1-oxidoreductase (MNXR15038_i), EC 1.1.1.1, 1.1.1.202
   H(+) + NADH(2-) + propanal <-> propan-1-ol + NAD(+)  (intracellular)
   Genes: MetaCyc_GJOT_1851_MONOMER

10. Succinate:CoA ligase (ADP-forming) (MNXR4958_i), EC 6.2.1.4, 6.2.1.5
   ADP + phosphate + succinyl-CoA(5-) <-> CoA + succinate(2-) + ATP  (intracellular)
   Genes: sll1023 or sll1557

11. Succinate:CoA ligase (GDP-forming) (MNXR55927_i), EC 6.2.1.4
   H(+) + CoA + succinate(2-) + GTP <-> GDP(2-) + phosphate + succinyl-CoA(5-)  (intracellular)
   Genes: sll1023 or sll1557

Genes: sll1023, sll1557, slr1993, sll0036, MetaCyc_GJOT_2878_MONOMER, sll0053, sll0336, sll0728, slr0435, slr2132, slr0665, sll0542, sll1299, MetaCyc_GJOT_1851_MONOMER